One subsystem of AGORA2 Helicobacter pylori Hp H 30, a genome-scale metabolic model of Helicobacter pylori Hp H 30, version 2.01: 18 reactions and 10 genes.
Reactions are grouped by the subsystem they have in other AGORA2 strains.

- Aldophosphamide + proton + Nicotinamide adenine dinucleotide - reduced <=> Alcophosphamide + Nicotinamide adenine dinucleotide in the cytoplasm. alcophosphamide:NAD+ oxidoreductase, encoded by AYS27_RS02600 or AYS27_RS07725.
- Water + Nicotinamide adenine dinucleotide + o-Formylbenzoic acid <=> 2 proton + Nicotinamide adenine dinucleotide - reduced + Phthalate in the cytoplasm. 2-carboxybenzaldehyde dehydrogenase, encoded by AYS27_RS06160 or WP_000860891.1.
- cis-3-Chloro-2-propene-1-ol + Nicotinamide adenine dinucleotide <=> cis-3-Chloroallyl aldehyde + proton + Nicotinamide adenine dinucleotide - reduced in the cytoplasm. cis-3-Chloro-2-propene-1-ol:NAD+ oxidoreductase, encoded by AYS27_RS02600 or AYS27_RS07725.
- 5-Deoxy-5-fluorocytidine + Water + proton <=> 5-Deoxy-5-fluorouridine + Ammonium in the cytoplasm. 5-deoxy-5-fluorocytidine aminohydrolase, encoded by AYS27_RS03525.
- formaldehyde + Mycothiol + Nicotinamide adenine dinucleotide <=> proton + Nicotinamide adenine dinucleotide - reduced + S-Formylmycothiol in the cytoplasm. formaldehyde:NAD+ oxidoreductase (mycothiol-formylating), encoded by WP_000860891.1 or AYS27_RS06160.
- ATP + Guanidinoethyl methyl phosphate <=> ADP + proton + N-Phosphoguanidinoethyl methyl phosphate in the cytoplasm. ATP:guanidinoethyyl-methyl-phosphate phosphotransferase, encoded by AYS27_RS02505.
- Chloral Hydrate + proton + Nicotinamide adenine dinucleotide - reduced => Trichloroethanol + Water + Nicotinamide adenine dinucleotide in the cytoplasm. Trichloroethanol:NAD+ Oxidoreductase (EC 1.1.1.1), encoded by AYS27_RS02600 or AYS27_RS07725.
- 2-Hydroxy-4-hydroxymethyl-benzaldehyde + Water + Nicotinamide adenine dinucleotide <=> 4-Hydroxymethylsalicylate + 2 proton + Nicotinamide adenine dinucleotide - reduced in the cytoplasm. 4-Hydroxymethylsalicylaldehyde: NAD+ Oxidoreductase, encoded by WP_000860891.1 or AYS27_RS06160.
- 1-Hydroxy-2-naphthaldehyde + Water + Nicotinamide adenine dinucleotide <=> 1-Hydroxy-2-naphthoate + 2 proton + Nicotinamide adenine dinucleotide - reduced in the cytoplasm. 1-Hydroxy-2-naphthaldehyde: NAD+ Oxidoreductase, encoded by AYS27_RS06160 or WP_000860891.1.
- 4-Hydroxy-5-phenyltetrahydro-1,3-oxazin-2-one + Nicotinamide adenine dinucleotide <=> 5-Phenyl-1,3-oxazinane-2,4-dione + proton + Nicotinamide adenine dinucleotide - reduced in the cytoplasm. 4-hydroxy-5-phenyltetrahydro-1,3-oxazin-2-one:NAD+ oxidoreductase, encoded by AYS27_RS02600 or AYS27_RS07725.
- ATP + Deoxy-5-methylcytidylate <=> 5-Methyldeoxycytidine diphosphate + ADP in the cytoplasm. ATP:5-methyldeoxycytidine-5-phosphate phosphotransferase, encoded by WP_001148063.1.
- Water + 2-Hydroxy-3-methylbenzaldehyde + Nicotinamide adenine dinucleotide <=> 3-Methylsalicylate + 2 proton + Nicotinamide adenine dinucleotide - reduced in the cytoplasm. 3-Methylsalicylaldehyde: NAD+ Oxidoreductase, encoded by WP_000860891.1 or AYS27_RS06160.
- 1-Naphthaldehyde + Water + Nicotinamide adenine dinucleotide <=> alpha-Naphthoic acid + 2 proton + Nicotinamide adenine dinucleotide - reduced in the cytoplasm. 1-Naphthaldehyde: NAD+ Oxidoreductase, encoded by WP_000860891.1 or AYS27_RS06160.
- 2-Naphthaldehyde + Water + Nicotinamide adenine dinucleotide <=> beta-Naphthoic acid + 2 proton + Nicotinamide adenine dinucleotide - reduced in the cytoplasm. 2-Naphthaldehyde: NAD+ Oxidoreductase, encoded by AYS27_RS06160 or WP_000860891.1.
- 2-Phenyl-1,3-propanediol monocarbamate + Nicotinamide adenine dinucleotide <=> 3-Carbamoyl-2-phenylpropionaldehyde + proton + Nicotinamide adenine dinucleotide - reduced in the cytoplasm. 2-phenyl-1,3-propanediol monocarbamate:NAD+ oxidoreductase, encoded by AYS27_RS07725 or AYS27_RS02600.
- Nicotinamide adenine dinucleotide + trans-3-Chloro-2-propene-1-ol <=> proton + Nicotinamide adenine dinucleotide - reduced + trans-3-Chloroallyl aldehyde in the cytoplasm. trans-3-Chloro-2-propene-1-ol:NAD+ oxidoreductase, encoded by AYS27_RS07725 or AYS27_RS02600.
- 6-Thioinosine 5-monophosphate + Water + Nicotinamide adenine dinucleotide <=> 6-Thioxanthine 5-monophosphate + proton + Nicotinamide adenine dinucleotide - reduced in the cytoplasm. 6-thioinosine 5-monophosphate:NAD+ oxidoreductase, encoded by WP_001221684.1.
- ATP + Viomycin <=> ADP + proton + O-Phosphoviomycin in the cytoplasm. ATP:viomycin O-phosphotransferase, encoded by WP_001279207.1 or AYS27_RS04120.

Subsystem: Xenobiotics metabolism